One subsystem of AGORA2 Escherichia coli KTE98, a genome-scale metabolic model of Escherichia coli KTE98, version 2.01: 6 reactions and 8 genes.

- L-Carnitinyl-CoA <=> crotonobetainyl-CoA + H2O in the cytosol. Carnityl-CoA dehydratse (EC 4.2.1.149), encoded by A1WI_RS21295 or WP_001295419.1. MetaNetX MNXR20191.
- 2,3-Dihydroxybenzoate + ATP + H+ => (2,3-Dihydroxybenzoyl)adenylate + Diphosphate in the cytosol. 2,3-dihydroxybenzoate adenylate synthase (EC 2.7.7.58), encoded by A1WI_RS02015. MetaNetX MNXR1543.
- L-Arginyl-Protein + H2O + H+ <=> Ammonium + Protein L-citrulline in the cytosol. Protein arginine iminohydrolase, encoded by A1WI_RS01440.
- NADP+ + Protein dithiol <=> H+ + NADPH + Protein disulfide in the cytosol. NADPH protein-disulfide oxidoreductase, encoded by A1WI_RS22865. MetaNetX MNXR7442.
- ATP + Dephospho-CoA + H+ <=> Adenine + 2-(5-triphosphoribosyl)-3-dephospho-CoA in the cytosol. triphosphoribosyl-dephospho-CoA synthase, encoded by A1WI_RS11265 or WP_001295473.1.
- H2O + Peptide-L-methionine + Oxidized thioredoxin <=> Peptide-L-methionine (R)-S-oxide + Reduced thioredoxin in the cytosol. Peptide-methionine thioredoxin-disulfide S-oxidoreductase, encoded by A1WI_RS05150. MetaNetX MNXR85179.

Subsystem: Others